ammonia assimilation cycle III in an organism or community that the file does not name
Subsystem of filtered-Reactions.tbl (DriesClose/Validation-PaRMMoSaHN), a genome-scale metabolic model of an organism or community that the file does not name. It holds 5 reactions and 3 genes.

1. D-Glutamine amidohydrolase, EC 3.5.1.38, 3.5.1.2
   H2O + D-Glutamine => NH3 + D-Glutamate  (cytosol)
   Genes: MAHDIM_06835 and MAHDIM_08320
   KEGG R01579; MetaNetX MNXR107063

2. glutamine synthetase, putative, EC 6.3.1.2
   ATP + NH3 + Undecaprenyl-diphospho-N-acetylmuramoyl-(N-acetylglucosamine)-L-alanyl-D-glutamyl-L-lysyl-D-alanyl-D-alanine => Phosphate + H+ + ADP + Undecaprenyl-diphospho-N-acetylmuramoyl-(N-acetylglucosamine)-L-alanyl-D-glutaminyl-L-lysyl-D-alanyl-D-alanine  (cytosol)
   Genes: MAHDIM_12495

3. glutamine synthetase, putative, EC 6.3.1.2
   ATP + NH3 + Undecaprenyl-diphospho-N-acetylmuramoyl--N-acetylglucosamine-L-ala-D-glu-meso-2-6-diaminopimeloyl-D-ala-D-ala => Phosphate + H+ + ADP + Undecaprenyl-diphospho-N-acetylmuramoyl-(N-acetylglucosamine)-L-alanyl-D-glutaminyl-meso-2,6-diaminopimeloyl-D-alanyl-D-alanine  (cytosol)
   Genes: MAHDIM_12495

4. L-Glutamate:ammonia ligase (ADP-forming), EC 6.3.1.2
   ATP + L-Glutamate + NH3 => Phosphate + H+ + ADP + L-Glutamine  (cytosol)
   Genes: MAHDIM_12495
   KEGG R00253; MetaNetX MNXR100024

5. L-Glutamine amidohydrolase, EC 3.5.1.38, 3.5.1.2
   H2O + L-Glutamine => L-Glutamate + NH3  (cytosol)
   Genes: MAHDIM_06835 and MAHDIM_08320
   KEGG R00256; MetaNetX MNXR100030